Lysine degradation in Cellulosilyticum lentocellum (strain ATCC 49066 / DSM 5427 / NCIMB 11756 / RHM5)
Subsystem of Path2Models BMID000000142035, a genome-scale metabolic model of Cellulosilyticum lentocellum (strain ATCC 49066 / DSM 5427 / NCIMB 11756 / RHM5). It holds 9 reactions and 6 genes.
The model assigns no subsystems; reactions are grouped by the KEGG pathway of their KEGG reaction, so a group may be only a fragment of its pathway. Arrows are two-way because the pipeline did not curate directions.

1. N6-(L-1,3-Dicarboxypropyl)-L-lysine:NADP+ oxidoreductase (L-lysine-forming) (MNXR4762_i), EC 1.5.1.7, 1.5.1.8
   H2O + L-saccharopine + NADP(+) <=> H(+) + 2-oxoglutarate + NADPH + L-lysinium(1+)  (intracellular)
   Genes: Clole_1553
   KEGG R00716

2. N6-(L-1,3-Dicarboxypropyl)-L-lysine:NAD+ oxidoreductase (L-lysine-forming) (MNXR4761_i), EC 1.5.1.7
   H2O + L-saccharopine + NAD(+) <=> H(+) + NADH(2-) + 2-oxoglutarate + L-lysinium(1+)  (intracellular)
   Genes: Clole_1553
   KEGG R00715

3. L-2-aminoadipate:2-oxoglutarate aminotransferase (MNXR30562_i), EC 2.6.1.39
   2-oxoglutarate + L-2-aminoadipate <=> 2-oxoadipate(2-) + L-glutamate  (intracellular)
   Genes: Clole_1458
   KEGG R01939

4. N6-(L-1,3-Dicarboxypropyl)-L-lysine:NAD+ oxidoreductase (MNXR32776_i), EC 1.5.1.9
   H2O + L-saccharopine + NAD(+) <=> H(+) + NADH(2-) + allysine zwitterion + L-glutamate  (intracellular)
   Genes: MetaCyc_GIWK_1657_MONOMER
   KEGG R02313

5. 4-Trimethylammoniobutanal:NAD+ 1-oxidoreductase (MNXR6959_i), EC 1.2.1.3, 1.2.1.47
   H2O + NAD(+) + 4-trimethylammoniobutanal <=> 2 H(+) + NADH(2-) + 4-(trimethylammonio)butanoate  (intracellular)
   Genes: Clole_2175
   KEGG R03283

6. L-erythro-3,5-diaminohexanoate:NAD+ oxidoreductase (deaminating) (MNXR7279_i), EC 1.4.1.11, 1.4.1.-
   H(+) + NADH(2-) + NH4(+) + (5S)-5-amino-3-oxohexanoic acid zwitterion <=> (3S,5S)-3,5-diammoniohexanoate + H2O + NAD(+)  (intracellular)
   KEGG R03349

7. (3S)-3,6-Diaminohexanoate 5,6-aminomutase (MNXR6765_i), EC 5.4.3.3
   (3S)-3,6-diammoniohexanoate <=> (3S,5S)-3,5-diammoniohexanoate  (intracellular)
   KEGG R03275

8. L-Lysine 2,3-aminomutase (MNXR3345_i), EC 5.4.3.2
   L-lysinium(1+) <=> (3S)-3,6-diammoniohexanoate  (intracellular)
   Genes: Clole_3465 or MetaCyc_GIWK_3609_MONOMER
   KEGG R00461

9. L-3-Aminobutyryl-CoA ammonia-lyase (MNXR8615_i), EC 4.3.1.14
   NH4(+) + crotonoyl-CoA(4-) <=> L-3-aminobutanoyl-CoA(3-)  (intracellular)
   KEGG R03030

Genes: Clole_1553, Clole_1458, Clole_3465, MetaCyc_GIWK_3609_MONOMER, Clole_2175, MetaCyc_GIWK_1657_MONOMER